Pathway: Fatty acid metabolism - Oceanobacillus zhaokaii
KEGG pathway ocn01212
Organism: Oceanobacillus zhaokaii (Prokaryotes > Bacteria > Bacilli > Oceanobacillus)
Genes are placed on KEGG's reference pathway by orthology. The organism may not use every step.
Class: Pathway map

[Fatty acid biosynthesis, elongation (module M00083, complete in this genome)]
1) Acetyl-[acyl-carrier protein] + Malonyl-[acyl-carrier protein] => Acetoacetyl-[acp]. Acetyl-[acyl-carrier protein] + Malonyl-[acyl-carrier protein] <=> Acetoacetyl-[acp] + CO2 + Acyl-carrier protein (R04355, EC 2.3.1.179). Catalysed by 3-oxoacyl-[acyl-carrier-protein] synthase II: fabF (CUC15_07555).
2) Acetoacetyl-[acp] => (3R)-3-Hydroxybutanoyl-[acyl-carrier protein]. (3R)-3-Hydroxybutanoyl-[acyl-carrier protein] + NADP+ <=> Acetoacetyl-[acp] + NADPH + H+ (R04533, EC 1.1.1.100). Catalysed by 3-oxoacyl-[acyl-carrier protein] reductase: CUC15_04060, CUC15_09005, CUC15_09480, CUC15_14735, CUC15_15290, CUC15_19225.
3) (3R)-3-Hydroxybutanoyl-[acyl-carrier protein] => But-2-enoyl-[acyl-carrier protein]. (3R)-3-Hydroxybutanoyl-[acyl-carrier protein] <=> But-2-enoyl-[acyl-carrier protein] + H2O (R04428, EC 4.2.1.59). Catalysed by 3-hydroxyacyl-[acyl-carrier-protein] dehydratase: fabZ (CUC15_17395).
4) But-2-enoyl-[acyl-carrier protein] => Butyryl-[acp]. Butyryl-[acp] + NAD+ <=> But-2-enoyl-[acyl-carrier protein] + NADH + H+ (R04429, EC 1.3.1.9). Catalysed by enoyl-[acyl-carrier protein] reductase I: CUC15_01155. Alternatively: Butyryl-[acp] + NADP+ <=> But-2-enoyl-[acyl-carrier protein] + NADPH + H+ (R04430, EC 1.3.1.10). Catalysed by enoyl-[acyl-carrier protein] reductase I: CUC15_01155.
5) Butyryl-[acp] + Malonyl-[acyl-carrier protein] => 3-Oxohexanoyl-[acp]. Butyryl-[acp] + Malonyl-[acyl-carrier protein] <=> 3-Oxohexanoyl-[acp] + CO2 + Acyl-carrier protein (R04952, EC 2.3.1.179). Catalysed by 3-oxoacyl-[acyl-carrier-protein] synthase II: fabF.
6) 3-Oxohexanoyl-[acp] => (3R)-3-Hydroxyhexanoyl-[acyl-carrier protein]. (3R)-3-Hydroxyhexanoyl-[acyl-carrier protein] + NADP+ <=> 3-Oxohexanoyl-[acp] + NADPH + H+ (R04953, EC 1.1.1.100). Catalysed by 3-oxoacyl-[acyl-carrier protein] reductase: CUC15_04060, CUC15_09005, CUC15_09480, CUC15_14735, CUC15_15290, CUC15_19225.
7) (3R)-3-Hydroxyhexanoyl-[acyl-carrier protein] => trans-Hex-2-enoyl-[acp]. (3R)-3-Hydroxyhexanoyl-[acyl-carrier protein] <=> trans-Hex-2-enoyl-[acp] + H2O (R04954, EC 4.2.1.59). Catalysed by 3-hydroxyacyl-[acyl-carrier-protein] dehydratase: fabZ.
8) trans-Hex-2-enoyl-[acp] => Hexanoyl-[acp]. Hexanoyl-[acp] + NAD+ <=> trans-Hex-2-enoyl-[acp] + NADH + H+ (R04955, EC 1.3.1.9). Catalysed by enoyl-[acyl-carrier protein] reductase I: CUC15_01155. Alternatively: Hexanoyl-[acp] + NADP+ <=> trans-Hex-2-enoyl-[acp] + NADPH + H+ (R04956, EC 1.3.1.10). Catalysed by enoyl-[acyl-carrier protein] reductase I: CUC15_01155.
9) Hexanoyl-[acp] + Malonyl-[acyl-carrier protein] => 3-Oxooctanoyl-[acp]. Hexanoyl-[acp] + Malonyl-[acyl-carrier protein] <=> 3-Oxooctanoyl-[acp] + CO2 + Acyl-carrier protein (R04957, EC 2.3.1.179). Catalysed by 3-oxoacyl-[acyl-carrier-protein] synthase II: fabF.
10) 3-Oxooctanoyl-[acp] => (3R)-3-Hydroxyoctanoyl-[acyl-carrier protein]. (3R)-3-Hydroxyoctanoyl-[acyl-carrier protein] + NADP+ <=> 3-Oxooctanoyl-[acp] + NADPH + H+ (R04536, EC 1.1.1.100). Catalysed by 3-oxoacyl-[acyl-carrier protein] reductase: CUC15_04060, CUC15_09005, CUC15_09480, CUC15_14735, CUC15_15290, CUC15_19225.
11) (3R)-3-Hydroxyoctanoyl-[acyl-carrier protein] => trans-Oct-2-enoyl-[acp]. (3R)-3-Hydroxyoctanoyl-[acyl-carrier protein] <=> trans-Oct-2-enoyl-[acp] + H2O (R04537, EC 4.2.1.59). Catalysed by 3-hydroxyacyl-[acyl-carrier-protein] dehydratase: fabZ.
12) trans-Oct-2-enoyl-[acp] => Octanoyl-[acp]. Octanoyl-[acp] + NAD+ <=> trans-Oct-2-enoyl-[acp] + NADH + H+ (R04958, EC 1.3.1.9). Catalysed by enoyl-[acyl-carrier protein] reductase I: CUC15_01155. Alternatively: Octanoyl-[acp] + NADP+ <=> trans-Oct-2-enoyl-[acp] + NADPH + H+ (R04959, EC 1.3.1.10). Catalysed by enoyl-[acyl-carrier protein] reductase I: CUC15_01155.
13) Octanoyl-[acp] + Malonyl-[acyl-carrier protein] => 3-Oxodecanoyl-[acp]. Octanoyl-[acp] + Malonyl-[acyl-carrier protein] <=> 3-Oxodecanoyl-[acp] + CO2 + Acyl-carrier protein (R04960, EC 2.3.1.179). Catalysed by 3-oxoacyl-[acyl-carrier-protein] synthase II: fabF.
14) 3-Oxodecanoyl-[acp] => (3R)-3-Hydroxydecanoyl-[acyl-carrier protein]. (3R)-3-Hydroxydecanoyl-[acyl-carrier protein] + NADP+ <=> 3-Oxodecanoyl-[acp] + NADPH (R04534, EC 1.1.1.100). Catalysed by 3-oxoacyl-[acyl-carrier protein] reductase: CUC15_04060, CUC15_09005, CUC15_09480, CUC15_14735, CUC15_15290, CUC15_19225.
15) (3R)-3-Hydroxydecanoyl-[acyl-carrier protein] => trans-Dec-2-enoyl-[acp]. (3R)-3-Hydroxydecanoyl-[acyl-carrier protein] <=> trans-Dec-2-enoyl-[acp] + H2O (R04535, EC 4.2.1.59). Catalysed by 3-hydroxyacyl-[acyl-carrier-protein] dehydratase: fabZ.
16) trans-Dec-2-enoyl-[acp] => Decanoyl-[acp]. Decanoyl-[acp] + NAD+ <=> trans-Dec-2-enoyl-[acp] + NADH + H+ (R04961, EC 1.3.1.9). Catalysed by enoyl-[acyl-carrier protein] reductase I: CUC15_01155. Alternatively: Decanoyl-[acp] + NADP+ <=> trans-Dec-2-enoyl-[acp] + NADPH + H+ (R04962, EC 1.3.1.10). Catalysed by enoyl-[acyl-carrier protein] reductase I: CUC15_01155.
17) Decanoyl-[acp] + Malonyl-[acyl-carrier protein] => 3-Oxododecanoyl-[acp]. Decanoyl-[acp] + Malonyl-[acyl-carrier protein] <=> 3-Oxododecanoyl-[acp] + CO2 + Acyl-carrier protein (R04963, EC 2.3.1.179). Catalysed by 3-oxoacyl-[acyl-carrier-protein] synthase II: fabF.
18) 3-Oxododecanoyl-[acp] => (3R)-3-Hydroxydodecanoyl-[acyl-carrier protein]. (3R)-3-Hydroxydodecanoyl-[acyl-carrier protein] + NADP+ <=> 3-Oxododecanoyl-[acp] + NADPH + H+ (R04964, EC 1.1.1.100). Catalysed by 3-oxoacyl-[acyl-carrier protein] reductase: CUC15_04060, CUC15_09005, CUC15_09480, CUC15_14735, CUC15_15290, CUC15_19225.
19) (3R)-3-Hydroxydodecanoyl-[acyl-carrier protein] => trans-Dodec-2-enoyl-[acp]. (3R)-3-Hydroxydodecanoyl-[acyl-carrier protein] <=> trans-Dodec-2-enoyl-[acp] + H2O (R04965, EC 4.2.1.59). Catalysed by 3-hydroxyacyl-[acyl-carrier-protein] dehydratase: fabZ.
20) trans-Dodec-2-enoyl-[acp] => Dodecanoyl-[acyl-carrier protein]. Dodecanoyl-[acyl-carrier protein] + NAD+ <=> trans-Dodec-2-enoyl-[acp] + NADH + H+ (R04724, EC 1.3.1.9). Catalysed by enoyl-[acyl-carrier protein] reductase I: CUC15_01155. Alternatively: Dodecanoyl-[acyl-carrier protein] + NADP+ <=> trans-Dodec-2-enoyl-[acp] + NADPH + H+ (R04725, EC 1.3.1.10). Catalysed by enoyl-[acyl-carrier protein] reductase I: CUC15_01155.
21) Dodecanoyl-[acyl-carrier protein] + Malonyl-[acyl-carrier protein] => 3-Oxotetradecanoyl-[acp]. Dodecanoyl-[acyl-carrier protein] + Malonyl-[acyl-carrier protein] <=> 3-Oxotetradecanoyl-[acp] + CO2 + Acyl-carrier protein (R04726, EC 2.3.1.179). Catalysed by 3-oxoacyl-[acyl-carrier-protein] synthase II: fabF.
22) 3-Oxotetradecanoyl-[acp] => (3R)-3-Hydroxytetradecanoyl-[acyl-carrier protein]. (3R)-3-Hydroxytetradecanoyl-[acyl-carrier protein] + NADP+ <=> 3-Oxotetradecanoyl-[acp] + NADPH + H+ (R04566, EC 1.1.1.100). Catalysed by 3-oxoacyl-[acyl-carrier protein] reductase: CUC15_04060, CUC15_09005, CUC15_09480, CUC15_14735, CUC15_15290, CUC15_19225.
23) (3R)-3-Hydroxytetradecanoyl-[acyl-carrier protein] => trans-Tetradec-2-enoyl-[acp]. (3R)-3-Hydroxytetradecanoyl-[acyl-carrier protein] <=> trans-Tetradec-2-enoyl-[acp] + H2O (R04568, EC 4.2.1.59). Catalysed by 3-hydroxyacyl-[acyl-carrier-protein] dehydratase: fabZ.
24) trans-Tetradec-2-enoyl-[acp] => Tetradecanoyl-[acp]. Tetradecanoyl-[acp] + NAD+ <=> trans-Tetradec-2-enoyl-[acp] + NADH + H+ (R04966, EC 1.3.1.9). Catalysed by enoyl-[acyl-carrier protein] reductase I: CUC15_01155. Alternatively: Tetradecanoyl-[acp] + NADP+ <=> trans-Tetradec-2-enoyl-[acp] + NADPH + H+ (R04967, EC 1.3.1.10). Catalysed by enoyl-[acyl-carrier protein] reductase I: CUC15_01155.
25) Tetradecanoyl-[acp] + Malonyl-[acyl-carrier protein] => 3-Oxohexadecanoyl-[acp]. Tetradecanoyl-[acp] + Malonyl-[acyl-carrier protein] <=> 3-Oxohexadecanoyl-[acp] + CO2 + Acyl-carrier protein (R04968, EC 2.3.1.179). Catalysed by 3-oxoacyl-[acyl-carrier-protein] synthase II: fabF.
26) 3-Oxohexadecanoyl-[acp] => (3R)-3-Hydroxypalmitoyl-[acyl-carrier protein]. (3R)-3-Hydroxypalmitoyl-[acyl-carrier protein] + NADP+ <=> 3-Oxohexadecanoyl-[acp] + NADPH + H+ (R04543, EC 1.1.1.100). Catalysed by 3-oxoacyl-[acyl-carrier protein] reductase: CUC15_04060, CUC15_09005, CUC15_09480, CUC15_14735, CUC15_15290, CUC15_19225.
27) (3R)-3-Hydroxypalmitoyl-[acyl-carrier protein] => trans-Hexadec-2-enoyl-[acp]. (3R)-3-Hydroxypalmitoyl-[acyl-carrier protein] <=> trans-Hexadec-2-enoyl-[acp] + H2O (R04544, EC 4.2.1.59). Catalysed by 3-hydroxyacyl-[acyl-carrier-protein] dehydratase: fabZ.
28) trans-Hexadec-2-enoyl-[acp] => Hexadecanoyl-[acp]. Hexadecanoyl-[acp] + NAD+ <=> trans-Hexadec-2-enoyl-[acp] + NADH + H+ (R04969, EC 1.3.1.9). Catalysed by enoyl-[acyl-carrier protein] reductase I: CUC15_01155. Alternatively: Hexadecanoyl-[acp] + NADP+ <=> trans-Hexadec-2-enoyl-[acp] + NADPH + H+ (R04970, EC 1.3.1.10). Catalysed by enoyl-[acyl-carrier protein] reductase I: CUC15_01155.

[beta-Oxidation (module M00087, complete in this genome)]
1) Palmitoyl-CoA => trans-Hexadec-2-enoyl-CoA. Palmitoyl-CoA + FAD <=> trans-Hexadec-2-enoyl-CoA + FADH2 (R01279, EC 1.3.8.7). Catalysed by acyl-CoA dehydrogenase: CUC15_15295, CUC15_15390.
2) trans-Hexadec-2-enoyl-CoA <=> (S)-3-Hydroxyhexadecanoyl-CoA. (S)-3-Hydroxyhexadecanoyl-CoA <=> trans-Hexadec-2-enoyl-CoA + H2O (R04738, EC 4.2.1.17). Catalysed by enoyl-CoA hydratase: CUC15_12145.
3) (S)-3-Hydroxyhexadecanoyl-CoA <=> 3-Oxopalmitoyl-CoA. (S)-3-Hydroxyhexadecanoyl-CoA + NAD+ <=> 3-Oxopalmitoyl-CoA + NADH + H+ (R04737, EC 1.1.1.35). Catalysed by 3-hydroxyacyl-CoA dehydrogenase: CUC15_13545.
4) 3-Oxopalmitoyl-CoA <=> Tetradecanoyl-CoA + Acetyl-CoA. Tetradecanoyl-CoA + Acetyl-CoA <=> CoA + 3-Oxopalmitoyl-CoA (R03991, EC 2.3.1.16). Catalysed by acetyl-CoA acyltransferase: CUC15_13540.
5) Tetradecanoyl-CoA => trans-Tetradec-2-enoyl-CoA. Tetradecanoyl-CoA + FAD <=> trans-Tetradec-2-enoyl-CoA + FADH2 (R03990, EC 1.3.8.7). Catalysed by acyl-CoA dehydrogenase: CUC15_15295, CUC15_15390.
6) trans-Tetradec-2-enoyl-CoA <=> (S)-3-Hydroxytetradecanoyl-CoA. (S)-3-Hydroxytetradecanoyl-CoA <=> trans-Tetradec-2-enoyl-CoA + H2O (R04740, EC 4.2.1.17). Catalysed by enoyl-CoA hydratase: CUC15_12145.
7) (S)-3-Hydroxytetradecanoyl-CoA <=> 3-Oxotetradecanoyl-CoA. (S)-3-Hydroxytetradecanoyl-CoA + NAD+ <=> 3-Oxotetradecanoyl-CoA + NADH (R04739, EC 1.1.1.35). Catalysed by 3-hydroxyacyl-CoA dehydrogenase: CUC15_13545.
8) 3-Oxotetradecanoyl-CoA <=> Lauroyl-CoA + Acetyl-CoA. Lauroyl-CoA + Acetyl-CoA <=> CoA + 3-Oxotetradecanoyl-CoA (R03858, EC 2.3.1.16). Catalysed by acetyl-CoA acyltransferase: CUC15_13540.
9) Lauroyl-CoA => 2-trans-Dodecenoyl-CoA. Lauroyl-CoA + FAD <=> 2-trans-Dodecenoyl-CoA + FADH2 (R03857, EC 1.3.8.7). Catalysed by acyl-CoA dehydrogenase: CUC15_15295, CUC15_15390.
10) 2-trans-Dodecenoyl-CoA <=> (S)-3-Hydroxydodecanoyl-CoA. (S)-3-Hydroxydodecanoyl-CoA <=> 2-trans-Dodecenoyl-CoA + H2O (R04170, EC 4.2.1.17). Catalysed by enoyl-CoA hydratase: CUC15_12145.
11) (S)-3-Hydroxydodecanoyl-CoA <=> 3-Oxododecanoyl-CoA. (S)-3-Hydroxydodecanoyl-CoA + NAD+ <=> 3-Oxododecanoyl-CoA + NADH + H+ (R04741, EC 1.1.1.35). Catalysed by 3-hydroxyacyl-CoA dehydrogenase: CUC15_13545.
12) 3-Oxododecanoyl-CoA <=> Decanoyl-CoA + Acetyl-CoA. Decanoyl-CoA + Acetyl-CoA <=> CoA + 3-Oxododecanoyl-CoA (R04742, EC 2.3.1.16). Catalysed by acetyl-CoA acyltransferase: CUC15_13540.
13) Decanoyl-CoA => trans-Dec-2-enoyl-CoA. Decanoyl-CoA + FAD <=> trans-Dec-2-enoyl-CoA + FADH2 (R04754, EC 1.3.8.7). Catalysed by acyl-CoA dehydrogenase: CUC15_15295, CUC15_15390.
14) trans-Dec-2-enoyl-CoA <=> (S)-Hydroxydecanoyl-CoA. (S)-Hydroxydecanoyl-CoA <=> trans-Dec-2-enoyl-CoA + H2O (R04744, EC 4.2.1.17). Catalysed by enoyl-CoA hydratase: CUC15_12145.
15) (S)-Hydroxydecanoyl-CoA <=> 3-Oxodecanoyl-CoA. (S)-Hydroxydecanoyl-CoA + NAD+ <=> 3-Oxodecanoyl-CoA + NADH + H+ (R04743, EC 1.1.1.35). Catalysed by 3-hydroxyacyl-CoA dehydrogenase: CUC15_13545.
16) 3-Oxodecanoyl-CoA <=> Octanoyl-CoA + Acetyl-CoA. Octanoyl-CoA + Acetyl-CoA <=> CoA + 3-Oxodecanoyl-CoA (R03778, EC 2.3.1.16). Catalysed by acetyl-CoA acyltransferase: CUC15_13540.
17) Octanoyl-CoA => trans-Oct-2-enoyl-CoA. Octanoyl-CoA + FAD <=> trans-Oct-2-enoyl-CoA + FADH2 (R03777, EC 1.3.8.7). Catalysed by acyl-CoA dehydrogenase: CUC15_15295, CUC15_15390.
18) trans-Oct-2-enoyl-CoA <=> (S)-3-Hydroxyoctanoyl-CoA. (S)-3-Hydroxyoctanoyl-CoA <=> trans-Oct-2-enoyl-CoA + H2O (R04746, EC 4.2.1.17). Catalysed by enoyl-CoA hydratase: CUC15_12145.
19) (S)-3-Hydroxyoctanoyl-CoA <=> 3-Oxooctanoyl-CoA. (S)-3-Hydroxyoctanoyl-CoA + NAD+ <=> 3-Oxooctanoyl-CoA + NADH + H+ (R04745, EC 1.1.1.35). Catalysed by 3-hydroxyacyl-CoA dehydrogenase: CUC15_13545.
20) 3-Oxooctanoyl-CoA <=> Hexanoyl-CoA + Acetyl-CoA. Hexanoyl-CoA + Acetyl-CoA <=> CoA + 3-Oxooctanoyl-CoA (R04747, EC 2.3.1.16). Catalysed by acetyl-CoA acyltransferase: CUC15_13540.
21) Hexanoyl-CoA => trans-Hex-2-enoyl-CoA. Hexanoyl-CoA + FAD <=> trans-Hex-2-enoyl-CoA + FADH2 (R04751, EC 1.3.8.1, 1.3.8.7). Catalysed by butyryl-CoA dehydrogenase: CUC15_17670; acyl-CoA dehydrogenase: CUC15_15295, CUC15_15390.
22) trans-Hex-2-enoyl-CoA <=> (S)-Hydroxyhexanoyl-CoA. Reaction R04749. No gene is listed for this step.
23) (S)-Hydroxyhexanoyl-CoA <=> 3-Oxohexanoyl-CoA. (S)-Hydroxyhexanoyl-CoA + NAD+ <=> 3-Oxohexanoyl-CoA + NADH + H+ (R04748, EC 1.1.1.35). Catalysed by 3-hydroxyacyl-CoA dehydrogenase: CUC15_13545.
24) 3-Oxohexanoyl-CoA <=> Butanoyl-CoA + Acetyl-CoA. Acetyl-CoA + Butanoyl-CoA <=> CoA + 3-Oxohexanoyl-CoA (R01177, EC 2.3.1.16, 2.3.1.9). Catalysed by acetyl-CoA C-acetyltransferase: CUC15_13735, CUC15_15275, CUC15_17685; acetyl-CoA acyltransferase: CUC15_13540.
25) Butanoyl-CoA <=> Crotonoyl-CoA. Butanoyl-CoA + FAD <=> FADH2 + Crotonoyl-CoA (R01175, EC 1.3.8.1, 1.3.8.7). Catalysed by butyryl-CoA dehydrogenase: CUC15_17670; acyl-CoA dehydrogenase: CUC15_15295, CUC15_15390.
26) Crotonoyl-CoA <=> (S)-3-Hydroxybutanoyl-CoA. (S)-3-Hydroxybutanoyl-CoA <=> Crotonoyl-CoA + H2O (R03026, EC 4.2.1.17). Catalysed by enoyl-CoA hydratase: CUC15_12145.
27) (S)-3-Hydroxybutanoyl-CoA <=> Acetoacetyl-CoA. (S)-3-Hydroxybutanoyl-CoA + NAD+ <=> Acetoacetyl-CoA + NADH + H+ (R01975, EC 1.1.1.35). Catalysed by 3-hydroxyacyl-CoA dehydrogenase: CUC15_13545.
28) Acetoacetyl-CoA <=> Acetyl-CoA. 2 Acetyl-CoA <=> CoA + Acetoacetyl-CoA (R00238, EC 2.3.1.16, 2.3.1.9). Catalysed by acetyl-CoA C-acetyltransferase: CUC15_13735, CUC15_15275, CUC15_17685; acetyl-CoA acyltransferase: CUC15_13540.

[Fatty acid biosynthesis, initiation (module M00082, complete in this genome)]
1) Acetyl-CoA => Malonyl-CoA. ATP + Acetyl-CoA + HCO3- <=> ADP + Orthophosphate + Malonyl-CoA (R00742, EC 6.4.1.2). Catalysed by acetyl-CoA carboxylase, biotin carboxylase subunit: accC (CUC15_11065), CUC15_15985; acetyl-CoA carboxylase carboxyl transferase subunit alpha: CUC15_12390; acetyl-CoA carboxylase carboxyl transferase subunit beta: CUC15_12395; acetyl-CoA carboxylase biotin carboxyl carrier protein: CUC15_09840, accB (CUC15_11070), CUC15_15990.
2) Malonyl-CoA => Malonyl-[acyl-carrier protein]. Malonyl-CoA + Acyl-carrier protein <=> CoA + Malonyl-[acyl-carrier protein] (R01626, EC 2.3.1.39). Catalysed by [acyl-carrier-protein] S-malonyltransferase: fabD (CUC15_09000).
3) From the substrate of step 1: Acetyl-CoA => Acetyl-[acyl-carrier protein]. Reaction R01624. No gene is listed for this step.
4) Acetyl-[acyl-carrier protein] + Malonyl-[acyl-carrier protein] => Acetoacetyl-[acp]. Reaction R04355 (fabF), as in step 1 of module M00083.
* Alternative to steps 3-4: Acetyl-CoA + Malonyl-[acyl-carrier protein] => Acetoacetyl-[acp]. Acetyl-CoA + Malonyl-[acyl-carrier protein] <=> Acetoacetyl-[acp] + CoA + CO2 (R10707, EC 2.3.1.180). Catalysed by 3-oxoacyl-[acyl-carrier-protein] synthase III: CUC15_01715, CUC15_04020, CUC15_04050, CUC15_07550.

[Further reactions]
* Hexadecanoic acid => Palmitoyl-CoA. ATP + Hexadecanoic acid + CoA <=> AMP + Palmitoyl-CoA + Diphosphate (R01280, EC 6.2.1.3). Catalysed by long-chain-fatty-acid---CoA ligase: CUC15_12155, CUC15_15345, CUC15_15355.
* Hexadecanoyl-[acp] => 3-Oxostearoyl-[acp]. Hexadecanoyl-[acp] + Malonyl-[acyl-carrier protein] <=> 3-Oxostearoyl-[acp] + Acyl-carrier protein + CO2 (R07762, EC 2.3.1.179). Catalysed by 3-oxoacyl-[acyl-carrier-protein] synthase II: fabF.
* 3-Oxostearoyl-[acp] => (3R)-3-Hydroxyoctadecanoyl-[acyl-carrier protein]. 3-Oxostearoyl-[acp] + NADPH + H+ <=> (3R)-3-Hydroxyoctadecanoyl-[acyl-carrier protein] + NADP+ (R07763, EC 1.1.1.100). Catalysed by 3-oxoacyl-[acyl-carrier protein] reductase: CUC15_04060, CUC15_09005, CUC15_09480, CUC15_14735, CUC15_15290, CUC15_19225.
* (3R)-3-Hydroxyoctadecanoyl-[acyl-carrier protein] => (2E)-Octadecenoyl-[acp]. (3R)-3-Hydroxyoctadecanoyl-[acyl-carrier protein] <=> (2E)-Octadecenoyl-[acp] + H2O (R07764, EC 2.3.1.-, 4.2.1.-). Catalysed by 3-hydroxyacyl-[acyl-carrier-protein] dehydratase: fabZ.
* (2E)-Octadecenoyl-[acp] => Octadecanoyl-[acyl-carrier protein]. (2E)-Octadecenoyl-[acp] + NADH + H+ <=> Octadecanoyl-[acyl-carrier protein] + NAD+ (R07765, EC 1.3.1.9). Catalysed by enoyl-[acyl-carrier protein] reductase I: CUC15_01155.

[Modules complete in this genome]
* beta-Oxidation, acyl-CoA synthesis (M00086)
* Fatty acid biosynthesis, initiation (M00082)
* Fatty acid biosynthesis, elongation (M00083)
* beta-Oxidation (M00087)

[Related pathways]
* Citrate cycle (TCA cycle)
